histidine synthesis in Arabidopsis thaliana
Subsystem of Arnold2014_fum2_Cold_Loopless_100220 (HAHerrmann/FluxSamplingCol0Fum2), a genome-scale metabolic model of Arabidopsis thaliana. It holds 10 reactions and 11 genes.

- ATP + 5-Phosphoribosyl 1-pyrophosphate => H+, proton + 5-Phosphoribosyl-ATP + Diphosphate, Pyrophosphate in the chloroplast. ATP PR-transferase (EC 2.4.2.17), encoded by ATP-PRT1 or ATP-PRT2. Closed in the default model.
- H2O, water + 5-Phosphoribosyl-ATP => 5-Phosphoribosyl-AMP + 2 H+, proton + Diphosphate, Pyrophosphate in the chloroplast. Pr-ATP diphosphatase (EC 3.6.1.31), encoded by AT-IE. Closed in the default model.
- H2O, water + 5-Phosphoribosyl-AMP => 1-(5-Phosphoribosyl)-5-[(5-phosphoribosylamino)methylideneamino]imidazole-4-carboxamide in the chloroplast. Pr-AMP cyclohydrolase (EC 3.5.4.19), encoded by AT-IE. Closed in the default model.
- 1-(5-Phosphoribosyl)-5-[(5-phosphoribosylamino)methylideneamino]imidazole-4-carboxamide => 5-[(5-phospho-1-deoxyribulos-1-ylamino)methylideneamino]-1-(5-phosphoribosyl)imidazole-4-carboxamide in the chloroplast. P-AICAR-P isomerase (EC 5.3.1.16), encoded by APG10. Closed in the default model.
- 5-[(5-phospho-1-deoxyribulos-1-ylamino)methylideneamino]-1-(5-phosphoribosyl)imidazole-4-carboxamide + Glutamine => Glutamate + Erythro-1-imidazol-4-glycerol 3-phosphate + 5-Amino-1-(5-Phospho-D-ribosyl)imidazole-4-carboxamide in the chloroplast. ImGP synthase (EC 2.4.2.-, 4.1.3.-), encoded by AT-HF. Closed in the default model.
- Erythro-1-imidazol-4-glycerol 3-phosphate => H2O, water + Imidazole acetol-phosphate in the chloroplast. ImGP dehydratase (EC 4.2.1.19), encoded by IGPD or HISN5B. Closed in the default model.
- Histidinol phosphate + H2O, water => Orthophosphate + Histidinol in the chloroplast. Hisol-P phosphatase (EC 3.1.3.15), encoded by IMPL2. Closed in the default model.
- NAD+ + Histidinol => NADH + Histidinal + 2 H+, proton in the chloroplast. Hisol-P dehydrogenase (EC 1.1.1.23), encoded by HDH. Closed in the default model.
- H2O, water + NAD+ + Histidinal => H+, proton + NADH + Histidine in the chloroplast. Hisal-P dehydrogenase (EC 1.1.1.23), encoded by HDH. Closed in the default model.
- Imidazole acetol-phosphate + Glutamate => Histidinol phosphate + alpha-Ketoglutarate, 2-Oxoglutarate in the chloroplast. Hisol-P transaminase (EC 2.6.1.9), encoded by HPA1 or HISN6B. Closed in the default model.